One subsystem of SRR9220398.asm1 (Gibbons-Lab/2021_microbiome_course_data), a genome-scale metabolic model of an organism or community that the file does not name: 7 reactions and 4 genes.
The model file names no subsystems; reactions are grouped by the subsystem or pathway that their identifiers have in BiGG, VMH, KEGG or MetaCyc, so a group may be only a fragment of its pathway.

- CoA + R Mevalonate + 2 NADP+ ⇌ 2 H+ + Hydroxymethylglutaryl CoA + 2 NADPH in the cytosol. Hydroxymethylglutaryl CoA reductase (EC 1.1.1.34), encoded by k141_494_119. MetaNetX MNXR100659.
- ATP + R Mevalonate → R 5 Phosphomevalonate + ADP + H+ in the cytosol. Mevalonate kinase  atp (EC 2.7.1.36), encoded by k141_431_3 or k141_431_5. Rhea 17065, 17066; KEGG R02245; MetaNetX MNXR101495.
- R 5 Phosphomevalonate + ATP → R 5 Diphosphomevalonate + ADP in the cytosol. Phosphomevalonate kinase (EC 2.7.4.2), encoded by k141_431_5. Rhea 16341, 16342; KEGG R03245; MetaNetX MNXR103043.
- R 5 Diphosphomevalonate + ATP → ADP + CO2 + Isopentenyl diphosphate + Phosphate in the cytosol. Diphosphomevalonate decarboxylase (EC 4.1.1.33), encoded by k141_431_4. Rhea 23732, 23733; KEGG R01121; MetaNetX MNXR97776.
- CTP + R Mevalonate → R 5 Phosphomevalonate + CDP + H+ in the cytosol. Mevalonate kinase  ctp (EC 2.7.1.36), encoded by k141_431_3. MetaNetX MNXR101496.
- GTP + R Mevalonate → R 5 Phosphomevalonate + GDP + H+ in the cytosol. Mevalonate kinase  gtp (EC 2.7.1.36), encoded by k141_431_3. MetaNetX MNXR101497.
- R Mevalonate + UTP → R 5 Phosphomevalonate + H+ + UDP in the cytosol. Mevalonate kinase  utp (EC 2.7.1.36), encoded by k141_431_3. MetaNetX MNXR101498.

Genes: k141_431_4, k141_494_119, k141_431_3, k141_431_5

Subsystem: Sterol Biosynthesis